AGORA 1.03 Propionibacterium granulosum DSM 20700: Folate metabolism
Organism: Propionibacterium granulosum DSM 20700
24 reactions and 13 genes.

reaction | equation | compartment | EC | gene rule | PMID
ADCL: 4-aminobenzoate synthase | 4-amino-4-deoxychorismate => 4-Aminobenzoate + H+ + pyruvate | cytosol | 4.1.3.38 | g.207782.CDS.781 | -
DHPS: dihydropteroate synthase | 2-Amino-4-hydroxy-6-hydroxymethyl-7,8-dihydropteridine + 4-Aminobenzoate => Dihydropteroate + H2O | cytosol | - | g.207782.CDS.563 | -
DHFS: dihydrofolate synthase | ATP + Dihydropteroate + L-glutamate(1-) => ADP + 7,8-Dihydrofolate + H+ + phosphate | cytosol | 6.3.2.12, 6.3.2.17 | g.207782.CDS.1192 and g.207782.CDS.1192 | -
DHFOR2: dihydrofolate reductase | 7,8-Dihydrofolate + NADP+ <=> Folate + NADPH | cytosol | - | g.207782.CDS.1195 | -
DHFR: Dihydrofolate Reductase | 7,8-Dihydrofolate + H+ + NADPH <=> NADP+ + 5,6,7,8-Tetrahydrofolate | cytosol | 1.5.1.3 | g.207782.CDS.1195 | -
FPGS_tm: TetrahydrofolateL-glutamate gamma-ligase (ADP-forming) | ATP + L-glutamate(1-) + 5,6,7,8-Tetrahydrofolate => ADP + H+ + phosphate + Tetrahydrofolyl-[Glu](2) | cytosol | 6.3.2.17 | g.207782.CDS.1192 and g.207782.CDS.1192 | -
FTHFL: Formate-Tetrahydrofolate Ligase | ATP + Formate + 5,6,7,8-Tetrahydrofolate => 10-Formyltetrahydrofolate + ADP + phosphate | cytosol | - | g.207782.CDS.423 | -
FPGS7: Folylpolyglutamate Synthetase (10Fthf) | 10-Formyltetrahydrofolate + ATP + 4 L-glutamate(1-) => 10-formyltetrahydrofolate-[Glu](5) + ADP + 3 H2O + H+ + phosphate | cytosol | - | g.207782.CDS.1192 and g.207782.CDS.1192 | -
FTHFD: formyltetrahydrofolate deformylase | 10-Formyltetrahydrofolate + H2O => Formate + H+ + 5,6,7,8-Tetrahydrofolate | cytosol | 3.5.1.10 | g.207782.CDS.1801 | -
GLUFORT: Glutamate formiminotransferase (EC 2.1.2.5) @ Glutamate formyltransferase | 5-Formiminotetrahydrofolate + L-glutamate(1-) <=> N-Formimidoyl-L-glutamate + H+ + 5,6,7,8-Tetrahydrofolate | cytosol | - | g.207782.CDS.437 | -
GLYCL: Glycine Cleavage System | Glycine + NAD+ + 5,6,7,8-Tetrahydrofolate => CO2 + 5,10-Methylenetetrahydrofolate + NADH + Ammonium | cytosol | 1.4.4.2, 1.8.1.4, 2.1.2.10 | g.207782.CDS.1695 | -
METFR: methylenetetrahydrofolate reductase NADPH2 | 5-Methyltetrahydrofolate + NADP+ <=> 2 H+ + 5,10-Methylenetetrahydrofolate + NADPH | cytosol | - | unknown gene | -
MTHFD: Methylenetetrahydrofolate Dehydrogenase (NADP) | 5,10-Methylenetetrahydrofolate + NADP+ <=> 5,10-Methenyltetrahydrofolate + NADPH | cytosol | 1.5.1.5 | g.207782.CDS.1036 and g.207782.CDS.1036 | -
FOMETR: aminomethyltransferase | 5-formyltetrahydrofolate(2-) + H+ <=> H2O + 5,10-Methenyltetrahydrofolate | cytosol | - | g.207782.CDS.1695 | -
MTHFC: Methenyltetrahydrofolate Cyclohydrolase | H2O + 5,10-Methenyltetrahydrofolate <=> 10-Formyltetrahydrofolate + H+ | cytosol | 1.5.1.15, 3.5.4.9 | g.207782.CDS.423 or (g.207782.CDS.1036 and g.207782.CDS.1036) | -
MTHFD2: Methylenetetrahydrofolate Dehydrogenase (NAD) | 5,10-Methylenetetrahydrofolate + NAD+ <=> 5,10-Methenyltetrahydrofolate + NADH | cytosol | 1.5.1.15 | - | -
FOLD3: dihydropteroate synthase | 2-Amino-4-hydroxy-6-hydroxymethyl-7,8-dihydropteridine diphosphate + 4-Aminobenzoate => Dihydropteroate + Diphosphate | cytosol | 2.5.1.15 | g.207782.CDS.563 | -
DHNPA: dihydroneopterin aldolase | Dihydroneopterin => 2-Amino-4-hydroxy-6-hydroxymethyl-7,8-dihydropteridine + glycolaldehyde | cytosol | - | g.207782.CDS.23 | -
HPPK: 2-amino-4-hydroxy-6-hydroxymethyldihydropteridine diphosphokinase | 2-Amino-4-hydroxy-6-hydroxymethyl-7,8-dihydropteridine + ATP => 2-Amino-4-hydroxy-6-hydroxymethyl-7,8-dihydropteridine diphosphate + AMP + H+ | cytosol | - | g.207782.CDS.206 | -
FTHFCL: 5-Formethyltetrahydrofolate Cyclo-Ligase | 5-formyltetrahydrofolate(2-) + ATP => ADP + 5,10-Methenyltetrahydrofolate + phosphate | cytosol | 6.3.3.2 | g.207782.CDS.1185 | -
r0120: GTP 7, 8-8, 9-Dihydrolase | GTP + H2O => Formamidopyrimidine nucleoside triphosphate | cytosol | 3.5.4.16 | g.207782.CDS.169 | -
r0775: Formamidopyrimidine Nucleoside Triphosphate 7, 8-8, 9-Dihydrolase | Formamidopyrimidine nucleoside triphosphate + H2O => 2,5-Diaminopyrimidine nucleoside triphosphate + Formate + H+ | cytosol | 3.5.4.16 | g.207782.CDS.169 | -
r0777: GTP 7, 8-8, 9-Dihydrolase | 2,5-Diaminopyrimidine nucleoside triphosphate => 2,5-Diamino-6-(5-triphosphoryl-3,4-trihydroxy-2-oxopentyl)- amino-4-oxopyrimidine | cytosol | 3.5.4.16 | g.207782.CDS.169 | -
r0708: 2-Amino-4-Hydroxy-6- (Erythro-1, 2, 3-Trihydroxypropyl) Dihydropteridine Triphosphate 7, 8-8, 9-Dihydrolase | 7,8-dihydroneopterin 3-triphosphate(4-) + H2O => 2,5-Diamino-6-(5-triphosphoryl-3,4-trihydroxy-2-oxopentyl)- amino-4-oxopyrimidine | cytosol | 3.5.4.16 | g.207782.CDS.169 | -